oxalate degradation VI in an organism or community that the file does not name
Subsystem of output (mishakula-group/BioEMMA_article), a genome-scale metabolic model of an organism or community that the file does not name. It holds 3 reactions and 3 genes.

1. oxalyl-CoA carboxy-lyase (formyl-CoA-forming), EC 4.1.1.8
   H+ + Oxalyl-CoA → CO2 + Formyl-CoA  (cytosol)
   Genes: BJKHBEAE_00931
   KEGG R01908; MetaNetX MNXR102239

2. Formyl-CoA hydrolase, EC 3.1.2.10
   H2O + Formyl-CoA → 2 H+ + CoA + Formate  (cytosol)
   KEGG R00521; MetaNetX MNXR99473

3. Formate:NAD+ oxidoreductase, EC 1.17.1.9
   NAD + Formate → CO2 + NADH  (cytosol)
   Genes: BJKHBEAE_03545 or BJKHBEAE_03864
   KEGG R00519; MetaNetX MNXR99475